Path2Models BMID000000142148: Zeatin biosynthesis
Organism: Shewanella putrefaciens (strain 200)
1 reaction and 1 gene.
The model assigns no subsystems; reactions are grouped by the KEGG pathway of their KEGG reaction, so a group may be only a fragment of its pathway. Arrows are two-way because the pipeline did not curate directions.

1. delta2-isopentenyl-diphosphate:tRNA isopentenyltransferase, EC 2.5.1.75, 2.5.1.8
   Dimethylallyl diphosphate + polynucleotide ⇌ diphosphate(3-) + tRNA containing 6-isopentenyladenosine  (intracellular)
   Genes: Sput200_3408